One subsystem of Glycine_max_SEED_model (dengxiao01/model_contorl), a genome-scale metabolic model of Glycine max: 3 reactions and 15 genes.
The model file names no subsystems; reactions are grouped by the subsystem or pathway that their identifiers have in BiGG, VMH, KEGG or MetaCyc, so a group may be only a fragment of its pathway.

reaction | equation | compartment | EC | gene rule | PMID
RXN-9673 | ATP + CoA + Linoleate => PPi + AMP + Linoleoyl-CoA | stroma_0 | 6.2.1.3 | Glyma.19G218300.1 or Glyma.12G047400.1 or Glyma.11G122500.1 or Glyma.14G149700.1 or Glyma.20G007900.1 or Glyma.03G221400.1 or Glyma.20G143900.1 or Glyma.01G225200.1 or Glyma.10G249700.1 or Glyma.20G060300.1 or Glyma.13G079900.1 or Glyma.05G216600.1 or Glyma.06G112900.1 or Glyma.07G161900.1 or Glyma.11G017900.1 | -
RXN-9673 | ATP + CoA + Linoleate => PPi + AMP + Linoleoyl-CoA | endoplasmic_Reticulum_0 | 6.2.1.3 | Glyma.19G218300.1 or Glyma.12G047400.1 or Glyma.11G122500.1 or Glyma.14G149700.1 or Glyma.20G007900.1 or Glyma.03G221400.1 or Glyma.20G143900.1 or Glyma.01G225200.1 or Glyma.10G249700.1 or Glyma.20G060300.1 or Glyma.13G079900.1 or Glyma.05G216600.1 or Glyma.06G112900.1 or Glyma.07G161900.1 or Glyma.11G017900.1 | -
RXN-9673 | ATP + CoA + Linoleate => PPi + AMP + Linoleoyl-CoA | peroxisome_0 | 6.2.1.3 | Glyma.19G218300.1 or Glyma.12G047400.1 or Glyma.11G122500.1 or Glyma.14G149700.1 or Glyma.20G007900.1 or Glyma.03G221400.1 or Glyma.20G143900.1 or Glyma.01G225200.1 or Glyma.10G249700.1 or Glyma.20G060300.1 or Glyma.13G079900.1 or Glyma.05G216600.1 or Glyma.06G112900.1 or Glyma.07G161900.1 or Glyma.11G017900.1 | -

Genes: Glyma.19G218300.1, Glyma.12G047400.1, Glyma.11G122500.1, Glyma.14G149700.1, Glyma.20G007900.1, Glyma.03G221400.1, Glyma.20G143900.1, Glyma.01G225200.1, Glyma.10G249700.1, Glyma.20G060300.1, Glyma.13G079900.1, Glyma.05G216600.1, Glyma.06G112900.1, Glyma.07G161900.1, Glyma.11G017900.1

Subsystem: gamma-linolenate biosynthesis II (animals)